Results_151012_glucose_0.25_iMM904_NADcorrected_1127_FTHFLm_g_m_n_c (tlawrence3/Tasmanian-Devil): Transport, Nuclear
Organism: Saccharomyces cerevisiae S288C
4 reactions.
The model file names no subsystems; reactions are grouped by the subsystem or pathway that their identifiers have in BiGG, VMH, KEGG or MetaCyc, so a group may be only a fragment of its pathway.

reaction | equation | compartment | EC | gene rule | PMID
CO2 nuclear transport via diffusion | CO2 [nucleus] ⇌ CO2 [cytosol] | several | - | - | -
Bicarbonate nuclear transport via diffusion | Bicarbonate [cytosol] ⇌ Bicarbonate [nucleus] | several | - | - | -
Aspartate nuclear transport via proton symport | L_Aspartate [cytosol] ⇌ L_Aspartate [nucleus] | several | - | - | -
L aspartate nuclear transport via diffusion | L_Aspartate [nucleus] ⇌ L_Aspartate [cytosol] | several | - | - | -